AGORA2 Streptococcus agalactiae MRI Z1 206: Xenobiotics metabolism
Organism: Streptococcus agalactiae MRI Z1 206
26 reactions and 21 genes.

1. alcophosphamide:NAD+ oxidoreductase (APOR)
   Aldophosphamide + proton + Nicotinamide adenine dinucleotide - reduced ⇌ Alcophosphamide + Nicotinamide adenine dinucleotide  (cytosol)
   Genes: SAG0119_RS0107795 or QOR44_RS07990 or SAG0119_RS0107790

2. 2-carboxybenzaldehyde dehydrogenase (CBZALDDH)
   Water + Nicotinamide adenine dinucleotide + o-Formylbenzoic acid ⇌ 2 proton + Nicotinamide adenine dinucleotide - reduced + Phthalate  (cytosol)
   Genes: SAG0119_RS0109840 or WP_000542450.1

3. cis-3-Chloro-2-propene-1-ol:NAD+ oxidoreductase (CLPOR)
   cis-3-Chloro-2-propene-1-ol + Nicotinamide adenine dinucleotide ⇌ cis-3-Chloroallyl aldehyde + proton + Nicotinamide adenine dinucleotide - reduced  (cytosol)
   Genes: QOR44_RS07990 or SAG0119_RS0107790 or SAG0119_RS0107795

4. Cyromazine hydrolase (CMZNH)
   Cyclopropylmelamine + Water + proton ⇌ N-Cyclopropylammeline + Ammonium  (cytosol)
   Genes: SAG0119_RS0104650

5. N-Cyclopropylammeline Hydrolase (CPAMLNH)
   N-Cyclopropylammeline + Water + proton ⇌ N-Cyclopropylammelide + Ammonium  (cytosol)
   Genes: SAG0119_RS0104650

6. N-Cyclopropylammelide Hydrolase (CPALDH)
   N-Cyclopropylammelide + Water + proton ⇌ Cyanuric acid + Cyclopropylamine  (cytosol)
   Genes: SAG0119_RS0104650

7. Dichloromethane chloride-lyase (chloride-hydrolysing) (DCMTHCL)
   Dichloromethane + Water ⇌ 2 Hydrochloric Acid + formaldehyde  (cytosol)
   Genes: SAG0119_RS0109635 or WP_000149079.1

8. formaldehyde:NAD+ oxidoreductase (mycothiol-formylating) (FALDOR)
   formaldehyde + Mycothiol + Nicotinamide adenine dinucleotide ⇌ proton + Nicotinamide adenine dinucleotide - reduced + S-Formylmycothiol  (cytosol)
   Genes: WP_000542450.1 or SAG0119_RS0109840

9. 5-deoxy-5-fluorocytidine aminohydrolase (DOFCAH)
   5-Deoxy-5-fluorocytidine + Water + proton ⇌ 5-Deoxy-5-fluorouridine + Ammonium  (cytosol)
   Genes: SAG0119_RS0102745

10. N-Formimino-L-aspartate hydroxylase (FASPH)
   N-Formimino-L-aspartate ⇌ Water + Imidazolone acetate  (cytosol)
   Genes: SAG0119_RS0104210

11. 5-fluorouridine monophosphate:diphosphate phospho-alpha-D-ribosyl-transferase (FUMNPRT)
   5-Fluorouracil + proton + 5-Phospho-alpha-D-ribose 1-diphosphate ⇌ 5-Fluorouridine monophosphate + Diphosphate  (cytosol)
   Genes: WP_000220672.1 or SAG0119_RS0107655

12. 2-Hydroxy-cyclohexan-1-one amidohydrolase (HCHAH)
   epsilon-Caprolactam + Water ⇌ 6-Aminohexanoate  (cytosol)
   Genes: SAG0119_RS0104210

13. Trichloroethanol:NAD+ Oxidoreductase (HMR_7038), EC 1.1.1.1
   Chloral Hydrate + proton + Nicotinamide adenine dinucleotide - reduced → Trichloroethanol + Water + Nicotinamide adenine dinucleotide  (cytosol)
   Genes: SAG0119_RS0107795 or QOR44_RS07990 or SAG0119_RS0107790
   KEGG R07105

14. 4-Hydroxymethylsalicylaldehyde: NAD+ Oxidoreductase (HMSALDOR)
   2-Hydroxy-4-hydroxymethyl-benzaldehyde + Water + Nicotinamide adenine dinucleotide ⇌ 4-Hydroxymethylsalicylate + 2 proton + Nicotinamide adenine dinucleotide - reduced  (cytosol)
   Genes: SAG0119_RS0109840 or WP_000542450.1

15. 1-Hydroxy-2-naphthaldehyde: NAD+ Oxidoreductase (HNALDOR)
   1-Hydroxy-2-naphthaldehyde + Water + Nicotinamide adenine dinucleotide ⇌ 1-Hydroxy-2-naphthoate + 2 proton + Nicotinamide adenine dinucleotide - reduced  (cytosol)
   Genes: SAG0119_RS0109840 or WP_000542450.1

16. 4-hydroxy-5-phenyltetrahydro-1,3-oxazin-2-one:NAD+ oxidoreductase (HPTHOOR)
   4-Hydroxy-5-phenyltetrahydro-1,3-oxazin-2-one + Nicotinamide adenine dinucleotide ⇌ 5-Phenyl-1,3-oxazinane-2,4-dione + proton + Nicotinamide adenine dinucleotide - reduced  (cytosol)
   Genes: SAG0119_RS0107790 or QOR44_RS07990 or SAG0119_RS0107795

17. ATP:5-methyldeoxycytidine-5-phosphate phosphotransferase (MDOCPPT)
   ATP + Deoxy-5-methylcytidylate ⇌ 5-Methyldeoxycytidine diphosphate + ADP  (cytosol)
   Genes: pyrH

18. 3-Methylsalicylaldehyde: NAD+ Oxidoreductase (MSALDOR)
   Water + 2-Hydroxy-3-methylbenzaldehyde + Nicotinamide adenine dinucleotide ⇌ 3-Methylsalicylate + 2 proton + Nicotinamide adenine dinucleotide - reduced  (cytosol)
   Genes: WP_000542450.1 or SAG0119_RS0109840

19. 1-Naphthaldehyde: NAD+ Oxidoreductase (NPTHALDOR)
   1-Naphthaldehyde + Water + Nicotinamide adenine dinucleotide ⇌ alpha-Naphthoic acid + 2 proton + Nicotinamide adenine dinucleotide - reduced  (cytosol)
   Genes: SAG0119_RS0109840 or WP_000542450.1

20. 2-Naphthaldehyde: NAD+ Oxidoreductase (NPTHLTOR)
   2-Naphthaldehyde + Water + Nicotinamide adenine dinucleotide ⇌ beta-Naphthoic acid + 2 proton + Nicotinamide adenine dinucleotide - reduced  (cytosol)
   Genes: SAG0119_RS0109840 or WP_000542450.1

21. 2-phenyl-1,3-propanediol monocarbamate:NAD+ oxidoreductase (PPDMCOR)
   2-Phenyl-1,3-propanediol monocarbamate + Nicotinamide adenine dinucleotide ⇌ 3-Carbamoyl-2-phenylpropionaldehyde + proton + Nicotinamide adenine dinucleotide - reduced  (cytosol)
   Genes: SAG0119_RS0107790 or QOR44_RS07990 or SAG0119_RS0107795

22. ATP:streptomycin 6-phosphotransferase (SMCNPT)
   ATP + Streptomycin ⇌ ADP + Streptomycin 6-phosphate  (cytosol)
   Genes: WP_000909523.1 or SAG0119_RS0105340

23. Triacetolactone lactonohydrolase (TALLH)
   Water + Triacetate lactone ⇌ Triacetate  (cytosol)
   Genes: SAG0119_RS0107730

24. trans-3-Chloro-2-propene-1-ol:NAD+ oxidoreductase (TCLPOR)
   Nicotinamide adenine dinucleotide + trans-3-Chloro-2-propene-1-ol ⇌ proton + Nicotinamide adenine dinucleotide - reduced + trans-3-Chloroallyl aldehyde  (cytosol)
   Genes: SAG0119_RS0107795 or SAG0119_RS0107790 or QOR44_RS07990

25. 6-thioinosine 5-monophosphate:NAD+ oxidoreductase (TIMNPOR)
   6-Thioinosine 5-monophosphate + Water + Nicotinamide adenine dinucleotide ⇌ 6-Thioxanthine 5-monophosphate + proton + Nicotinamide adenine dinucleotide - reduced  (cytosol)
   Genes: WP_000073441.1

26. ATP:viomycin O-phosphotransferase (VMCNPT)
   ATP + Viomycin ⇌ ADP + proton + O-Phosphoviomycin  (cytosol)
   Genes: WP_000744293.1 or WP_000177414.1 or WP_000833762.1 or SAG0119_RS0108175

Genes: SAG0119_RS0107795, QOR44_RS07990, SAG0119_RS0107790, SAG0119_RS0109840, WP_000542450.1, SAG0119_RS0104650, SAG0119_RS0109635, WP_000149079.1, SAG0119_RS0102745, SAG0119_RS0104210, WP_000220672.1, SAG0119_RS0107655, pyrH, WP_000909523.1, SAG0119_RS0105340, SAG0119_RS0107730, WP_000073441.1, WP_000744293.1, WP_000177414.1, WP_000833762.1, SAG0119_RS0108175